G_Glycine, serine and threonine metabolism;Cysteine and methionine metabolism in an organism or community that the file does not name
Subsystem of haeplu (asaldivar93/haematococcus_lacustris), a genome-scale metabolic model of an organism or community that the file does not name. It holds 3 reactions and 3 genes.

- L-Homocysteine + L-Serine => L-Cystathionine + H2O in the chloroplast. L-serine hydro-lyase; Cystathionine beta-synthase, encoded by KAL6748783.1 or KAL6763992.1 or KAL6761466.1.
- L-Cystathionine + H2O => 2-Oxobutanoate + L-Cysteine + Ammonium in the chloroplast. L-cystathionine cysteine-lyase, encoded by KAL6748783.1 or KAL6763992.1 or KAL6761466.1.
- H+ + Hydrogen sulfide + L-Serine => L-Cysteine + H2O in the chloroplast. L-serine hydro-lyase (EC 4.3.1.17), encoded by KAL6748783.1 or KAL6763992.1 or KAL6761466.1.

Genes: KAL6748783.1, KAL6763992.1, KAL6761466.1